Pantothenate and CoA biosynthesis - Cellvibrio sp. PSBB023
KEGG pathway ceb00770
Organism: Cellvibrio sp. PSBB023 (Prokaryotes > Bacteria > other Gammaproteobacteria > Cellvibrio)
The steps and any description are KEGG's general ones. This genome's genes are matched to them by orthology.
Class: Metabolism > Metabolism of cofactors and vitamins

Coenzyme A biosynthesis, pantothenate => CoA (module M00120, complete in this genome):
1) Pantothenate => D-4'-Phosphopantothenate. ATP + Pantothenate <=> ADP + D-4'-Phosphopantothenate (R03018, EC 2.7.1.33). Catalysed by type III pantothenate kinase: B0D95_17885.
2) D-4'-Phosphopantothenate => (R)-4'-Phosphopantothenoyl-L-cysteine. CTP + D-4'-Phosphopantothenate + L-Cysteine <=> CMP + Diphosphate + (R)-4'-Phosphopantothenoyl-L-cysteine (R04231, EC 6.3.2.5). Catalysed by phosphopantothenoylcysteine decarboxylase / phosphopantothenate---cysteine ligase: B0D95_15380.
3) (R)-4'-Phosphopantothenoyl-L-cysteine => Pantetheine 4'-phosphate. (R)-4'-Phosphopantothenoyl-L-cysteine <=> Pantetheine 4'-phosphate + CO2 (R03269, EC 4.1.1.36). Catalysed by phosphopantothenoylcysteine decarboxylase / phosphopantothenate---cysteine ligase: B0D95_15380.
4) Pantetheine 4'-phosphate <=> Dephospho-CoA. ATP + Pantetheine 4'-phosphate <=> Diphosphate + Dephospho-CoA (R03035, EC 2.7.7.3). Catalysed by pantetheine-phosphate adenylyltransferase: B0D95_15425.
5) Dephospho-CoA => CoA. ATP + Dephospho-CoA <=> ADP + CoA (R00130, EC 2.7.1.24). Catalysed by dephospho-CoA kinase: B0D95_10530.

Pantothenate biosynthesis, valine/L-aspartate => pantothenate (module M00119, partly present):
1) L-Valine <=> 3-Methyl-2-oxobutanoic acid. L-Valine + 2-Oxoglutarate <=> 3-Methyl-2-oxobutanoic acid + L-Glutamate (R01214, EC 2.6.1.42). Catalysed by branched-chain amino acid aminotransferase: B0D95_02865, B0D95_16960.
2) 3-Methyl-2-oxobutanoic acid => 2-Dehydropantoate. 5,10-Methylenetetrahydrofolate + 3-Methyl-2-oxobutanoic acid + H2O <=> Tetrahydrofolate + 2-Dehydropantoate (R01226, EC 2.1.2.11). Catalysed by 3-methyl-2-oxobutanoate hydroxymethyltransferase: B0D95_12095.
3) 2-Dehydropantoate <=> (R)-Pantoate. Reaction R02472. No gene is listed for this step.
4) New starting compound: L-Aspartate => beta-Alanine. L-Aspartate <=> beta-Alanine + CO2 (R00489, EC 4.1.1.11). Catalysed by aspartate 1-decarboxylase: B0D95_09860.
5) (R)-Pantoate + beta-Alanine => Pantothenate. ATP + (R)-Pantoate + beta-Alanine <=> AMP + Diphosphate + Pantothenate (R02473, EC 6.3.2.1). Catalysed by pantoate--beta-alanine ligase: B0D95_09865.

Further reactions:
  Pantetheine 4'-phosphate <=> Dephospho-CoA. Dephospho-CoA + H2O <=> Pantetheine 4'-phosphate + AMP (R03036, EC 3.6.1.9). Catalysed by nucleoside triphosphate diphosphatase: B0D95_08430.
  CoA + Apo-[acyl-carrier protein] => Acyl-carrier protein + Adenosine 3',5'-bisphosphate. CoA + Apo-[acyl-carrier protein] <=> Adenosine 3',5'-bisphosphate + Acyl-carrier protein (R01625, EC 2.7.8.7, 2.7.8.-). Catalysed by enterobactin synthetase component D / holo-[acyl-carrier protein] synthase: B0D95_19925; 4'-phosphopantetheinyl transferase: B0D95_18255.
  Pyruvate => (S)-2-Acetolactate. (S)-2-Acetolactate + CO2 <=> 2 Pyruvate (R00226, EC 2.2.1.6). Catalysed by acetolactate synthase I/II/III large subunit: B0D95_17760; acetolactate synthase I/III small subunit: B0D95_17765.
  (S)-2-Acetolactate => (R)-2,3-Dihydroxy-3-methylbutanoate. (R)-2,3-Dihydroxy-3-methylbutanoate + NADP+ <=> (S)-2-Acetolactate + NADPH + H+ (R04439, EC 1.1.1.86). Catalysed by ketol-acid reductoisomerase: B0D95_17815.
  (R)-2,3-Dihydroxy-3-methylbutanoate => 3-Methyl-2-oxobutanoic acid. (R)-2,3-Dihydroxy-3-methylbutanoate <=> 3-Methyl-2-oxobutanoic acid + H2O (R04441, EC 4.2.1.9). Catalysed by dihydroxy-acid dehydratase: B0D95_16905.
  Pantetheine => Pantetheine 4'-phosphate. ATP + Pantetheine <=> ADP + Pantetheine 4'-phosphate (R02971, EC 2.7.1.33). Catalysed by type III pantothenate kinase: B0D95_17885.
  N-((R)-Pantothenoyl)-L-cysteine => (R)-4'-Phosphopantothenoyl-L-cysteine. ATP + N-((R)-Pantothenoyl)-L-cysteine <=> ADP + (R)-4'-Phosphopantothenoyl-L-cysteine (R04391, EC 2.7.1.33). Catalysed by type III pantothenate kinase: B0D95_17885.

Other genes on the map:
  /: holo-[acyl-carrier protein] synthase [EC:6.3.2.14 2.7.8.7]

Modules complete in this genome:
  Valine/isoleucine biosynthesis, pyruvate => valine / 2-oxobutanoate => isoleucine (M00019)
  Coenzyme A biosynthesis, pantothenate => CoA (M00120)
